iCN718 strain model 470.1345: Intracellular source/sink
Organism: Acinetobacter baumannii strain 470.1345
1 reaction.

Boundary reactions, cytosol, enters the system: Acyl carrier protein.